De Novo Triacylglycerol Biosynthesis TG(10:0/21:0/i-15:0) (SMP0101418, PW102458)

Organism: Mus musculus
Category: Metabolic

Description
A triglyceride (TG, triacylglycerol, TAG, or triacylglyceride) is an ester derived from glycerol and three fatty acids. Triglycerides are the main constituents of body fat in humans and other animals, as well as vegetable fat. They are also present in the blood to enable the bidirectional transference of adipose fat and blood glucose from the liver, and are a major component of human skin oils (Wikipedia). De novo biosynthesis of triglycerides is also known as the phosphatidic acid pathway, and it is mainly associated with the liver and adipose tissue. All membrane-localized enzymes are coloured dark green in the image. First, dihydroxyacetone phosphate (or glycerone phosphate) from glycolysis is used by the cytosolic enzyme glycerol-3-phosphate dehydrogenase [NAD(+)] to synthesize sn-glycerol 3-phosphate. Second, the mitochondrial outer membrane enzyme glycerol-3-phosphate acyltransferase esterifies an acyl-group to the sn-1 position of sn-glycerol 3-phosphate to form 1-acyl-sn-glycerol 3-phosphate (lysophosphatidic acid or LPA). The next three steps are localized to the endoplasmic reticulum membrane. The enzyme 1-acyl-sn-glycerol-3-phosphate acyltransferase converts LPA into phosphatidic acid (1,2-diacyl-sn-glycerol 3-phosphate) by esterifying an acyl-group to the sn-2 position of the glycerol backbone. Next, magnesium-dependent phosphatidate phosphatase catalyzes the conversion of phosphatidic acid into diacylglycerol. Last, the enzyme diacylglycerol O-acyltransferase synthesizes triacylglycerol from diacylglycerol and a fatty acyl-CoA.

Reactions
1. NADH + Dihydroxyacetone phosphate + Hydrogen Ion => NAD + Glycerol 3-phosphate; enzyme: Glycerol-3-phosphate dehydrogenase [NAD(+)], cytoplasmic (Gpd1)
2. Decanoyl-CoA + Glycerol 3-phosphate => Coenzyme A + LPA(10:0/0:0); enzyme: Glycerol-3-phosphate acyltransferase 1, mitochondrial (Gpam)
3. Transport: LPA(10:0/0:0) [Mitochondrial Outer Membrane] => LPA(10:0/0:0) [Endoplasmic Reticulum Membrane]
4. Heneicosanoyl-CoA + LPA(10:0/0:0) => Coenzyme A + PA(10:0/21:0); enzyme: 1-acyl-sn-glycerol-3-phosphate acyltransferase beta (Agpat2)
5. Water + PA(10:0/21:0) => DG(10:0/21:0/0:0) + Phosphate; enzyme: Phosphatidate phosphatase LPIN1 (Lpin1)
6. DG(10:0/21:0/0:0) + Isopentadecanoyl-CoA => Coenzyme A + TG(10:0/21:0/i-15:0); enzyme: Diacylglycerol O-acyltransferase 1 (Dgat1)

Linked pathways
Glycolysis via Dihydroxyacetone phosphate

Proteins
Diacylglycerol O-acyltransferase 1 (Dgat1, Q9Z2A7); Glycerol-3-phosphate acyltransferase 1, mitochondrial (Gpam, Q61586); Phosphatidate phosphatase LPIN1 (Lpin1, Q91ZP3); 1-acyl-sn-glycerol-3-phosphate acyltransferase beta (Agpat2, Q8K3K7); Glycerol-3-phosphate dehydrogenase [NAD(+)], cytoplasmic (Gpd1, P13707)

Metabolites
Coenzyme A; DG(10:0/21:0/0:0); Decanoyl-CoA; Dihydroxyacetone phosphate; Glycerol 3-phosphate; Heneicosanoyl-CoA; Hydrogen Ion; Isopentadecanoyl-CoA; LPA(10:0/0:0); NAD; NADH; PA(10:0/21:0); Phosphate; TG(10:0/21:0/i-15:0); Water